One subsystem of The Consensus Genome-Scale Metabolic Model of Yeast (SandraCastilloPriego/CarveFungi), a genome-scale metabolic model of Saccharomyces cerevisiae S288C: 20 reactions and 33 genes.

1. 1,3-beta-glucan synthase, EC 2.4.1.34
   UDP-D-glucose [cytoplasm] -> (1->3)-beta-D-glucan [cell envelope] + H+ [cytoplasm] + UDP [cytoplasm]
   Genes: (RHO1 and FKS1) or (RHO1 and GSC2) or (RHO1 and FKS3)
   Evidence: PMID 7649185
   Note: MetaNetX ID curated (PR #220)

2. 1,6-beta-glucan synthase
   UDP-D-glucose [cytoplasm] -> (1->6)-beta-D-glucan [cell envelope] + H+ [cytoplasm] + UDP [cytoplasm]
   Genes: SKN1 or KRE6
   Evidence: PMID 8321211

3. alpha,alpha-trehalase, EC 3.2.1.28
   H2O + trehalose -> 2 D-glucose  (vacuole)
   Genes: ATH1 or NTH2

4. alpha,alpha-trehalose-phosphate synthase (UDP-forming), EC 2.4.1.15, 3.1.3.12
   D-glucose 6-phosphate + UDP-D-glucose -> alpha,alpha-trehalose 6-phosphate + H+ + UDP  (cytoplasm)
   Genes: (TPS1 and TPS2 and TSL1) or (TPS1 and TPS2 and TPS3)
   Evidence: PMID 21623372
   Note: MetaNetX ID curated (PR #220)

5. trehalose-phosphatase, EC 2.4.1.15, 3.1.3.12
   alpha,alpha-trehalose 6-phosphate + H2O -> phosphate + trehalose  (cytoplasm)
   Genes: (TPS1 and TPS2 and TSL1) or (TPS1 and TPS2 and TPS3)
   Evidence: PMID 21623372

6. alpha,alpha-trehalase, EC 3.2.1.28
   H2O + trehalose -> 2 D-glucose  (cytoplasm)
   Genes: NTH1
   Evidence: PMID 8764988

7. sucrose glucohydrolase, EC 3.2.1.10
   H2O + sucrose <-> D-fructose + D-glucose  (cytoplasm)
   Genes: IMA2
   Note: added after new annotation (PR #142)

8. Isomaltose 6-alpha-D-glucanohydrolase, EC 3.2.1.10
   H2O + Isomaltose <-> D-glucose + alpha-D-Glucose  (cytoplasm)
   Genes: IMA2
   Note: added after new annotation (PR #142)

9. Dextrin 6-alpha-D-glucanohydrolase, EC 3.2.1.10
   2 H2O + Dextrin <-> 2 D-glucose  (cytoplasm)
   Genes: IMA2
   Note: added after new annotation (PR #142)

10. Oligo-1,6-glucosidase IMA2 (EC 3.2.1.10) (Alpha-glucosidase) (Isomaltase 2)
   H2O + Starch <-> 2 alpha-D-Glucose  (cytoplasm)
   Genes: IMA2
   Note: added after new annotation (PR #142)

11. alpha-glucosidase, EC 3.2.1.10, 3.2.1.20
   H2O + maltose -> 2 D-glucose  (cytoplasm)
   Genes: MAL32 or IMA1 or MAL12 or IMA3 or IMA5 or IMA4
   Note: MetaNetX ID curated (PR #220) | KEGG ID curated (PR #220) | alternative KEGG ID R06084 (PR #220)

12. exo-1,3-beta-glucan glucohydrase, EC 3.2.1.58, 3.2.1.6
   (1->3)-beta-D-glucan + H2O -> D-glucose  (extracellular)
   Genes: EXG2 or BGL2 or EXG1 or DSE4 or SPR1
   Evidence: PMID 8458852

13. alpha-glucosidase, EC 3.2.1.20
   H2O + turanose <-> D-fructose + D-glucose  (extracellular)
   Genes: MAL32 or MAL12
   Note: added after the Biolog update (PR #149); sabiork:11699;turanose_C Source

14. glucan 1,4-alpha-glucosidase, vacuole, EC 3.2.1.3
   glycogen + H2O -> D-glucose  (vacuole)
   Genes: SGA1
   Evidence: PMID 11486014

15. glycogen (starch) synthase, EC 2.4.1.11, 2.4.1.186
   UDP-D-glucose -> glycogen + H+ + UDP  (cytoplasm)
   Genes: (GSY1 and GLG2) or (GSY1 and GLG1) or (GLG2 and GSY2) or (GLG1 and GSY2)
   Evidence: PMID 8900126
   Note: MetaNetX ID curated (PR #220) | model.S(610,399) curated (PR #222)

16. glucan 1,4-alpha-glucosidase, EC 2.4.1.25, 3.2.1.33
   glycogen + H2O -> D-glucose  (cytoplasm)
   Genes: GDB1
   Evidence: PMID 11094287

17. glycogen phosphorylase, EC 2.4.1.1
   glycogen + phosphate -> D-glucose 1-phosphate  (cytoplasm)
   Genes: GPH1

18. sucrose hydrolyzing enzyme, EC 3.2.1.26
   H2O + sucrose -> D-fructose + D-glucose  (extracellular)
   Genes: SUC2

19. alpha-glucosidase, EC 3.2.1.20
   H2O + 6-O-alpha-D-glucopyranosyl-D-fructofuranose -> D-fructose + D-glucose  (cytoplasm)
   Note: added after the Biolog update (PR #149); sabiork:11700;6-O-alpha-D-glucopyranosyl-D-fructofuranose_C Source

20. Maltodextrin glucosidase (maltotriose), EC 3.2.1.20
   H2O + alpha-maltotriose -> D-glucose + maltose  (extracellular)
   Genes: MAL32 or MAL12
   Note: added after the Biolog update (PR #149); seed:rxn05746;alpha-maltotriose_C Source

Genes: RHO1, FKS1, GSC2, FKS3, SKN1, KRE6, ATH1, NTH2, NTH1, TPS1, TPS2, TSL1, TPS3, MAL32, IMA1, MAL12, IMA3, IMA5, IMA4, EXG2, BGL2, EXG1, DSE4, SPR1, GDB1, SGA1, GSY1, GLG2, GLG1, GSY2, GPH1, SUC2, IMA2

Subsystem: Starch and sucrose metabolism